Histidine metabolism in an organism or community that the file does not name
Subsystem of . (ModelSEED/MicrobiomeNotebooks), a genome-scale metabolic model of an organism or community that the file does not name. It holds 16 reactions and 15 genes.
The model file names no subsystems; reactions are grouped by the subsystem or pathway that their identifiers have in BiGG, VMH, KEGG or MetaCyc, so a group may be only a fragment of its pathway.

- 2-Oxoglutarate + L-histidinol-phosphate ⇌ L-Glutamate + imidazole acetol-phosphate in the cytosol. 5-Amino-2-oxopentanoate:2-oxoglutarate aminotransferase (EC 2.6.1.9), encoded by NCJBIN_13440.
- L-Glutamate + 5-Formiminotetrahydrofolate ⇌ Tetrahydrofolate + N-Formimino-L-glutamate in the cytosol. 5-Formiminotetrahydrofolate:L-glutamate N-formiminotransferase (EC 2.1.2.5), encoded by NCJBIN_01855 or NCJBIN_01855.
- ATP + PRPP → PPi + H+ + Phosphoribosyl-ATP in the cytosol. 1-(5-phospho-D-ribosyl)-ATP:diphosphate phospho-alpha-D-ribosyl-transferase (EC 2.4.2.17), encoded by NCJBIN_13430 or NCJBIN_13430.
- H2O + Phosphoribosyl-ATP → PPi + 2 H+ + Phosphoribosyl-AMP in the cytosol. Phosphoribosyl-ATP pyrophosphohydrolase (EC 3.6.1.31), encoded by NCJBIN_21960.
- H2O + Phosphoribosyl-AMP ⇌ phosphoribosylformiminoaicar-phosphate in the cytosol. 1-(5-phospho-D-ribosyl)-AMP 1,6-hydrolase (EC 3.5.4.19), encoded by NCJBIN_21960.
- H+ + phosphoribosylformiminoaicar-phosphate ⇌ phosphoribulosylformimino-AICAR-phosphate in the cytosol. N-(5'-Phospho-D-ribosylformimino)-5-amino-1- (5''-phospho-D-ribosyl)-4-imidazolecarboxamide ketol-isomerase (EC 5.3.1.16), encoded by NCJBIN_21950.
- L-Glutamine + phosphoribulosylformimino-AICAR-phosphate → L-Glutamate + 2 H+ + D-erythro-imidazol-glycerol-phosphate + AICAR in the cytosol. Imidazole-glycerol-3-phosphate synthase (EC 2.4.2.-, 4.1.3.-, 4.3.2.10), encoded by NCJBIN_21955 and NCJBIN_21955 and NCJBIN_21945.
- D-erythro-imidazol-glycerol-phosphate → H2O + imidazole acetol-phosphate in the cytosol. D-erythro-1-(Imidazol-4-yl)glycerol 3-phosphate hydro-lyase (EC 4.2.1.19), encoded by NCJBIN_13445.
- H2O + L-histidinol-phosphate → Phosphate + L-Histidinol in the cytosol. L-Histidinol-phosphate phosphohydrolase (EC 3.1.3.15), encoded by NCJBIN_13445.
- NAD + L-Histidinol ⇌ NADH + H+ + L-Histidinal in the cytosol. L-Histidinol:NAD+ oxidoreductase (EC 1.1.1.23), encoded by NCJBIN_13435.
- H2O + NAD + L-Histidinal → NADH + 2 H+ + L-Histidine in the cytosol. L-Histidinal:NAD+ oxidoreductase (EC 1.1.1.23), encoded by NCJBIN_13435.
- L-Histidine → NH3 + Urocanate in the cytosol. L-histidine ammonia-lyase (urocanate-forming) (EC 4.3.1.3), encoded by NCJBIN_01870 or NCJBIN_05685.
- H+ + 4-Imidazolone-5-propanoate ⇌ H2O + Urocanate in the cytosol. 4,5-Dihydro-4-oxo-5-imidazolepropanoate hydro-lyase (EC 4.2.1.49), encoded by NCJBIN_01850.
- H+ + L-Histidine → CO2 + Histamine in the cytosol. L-histidine carboxy-lyase (histamine-forming) (EC 4.1.1.22, 4.1.1.28), encoded by NCJBIN_01805.
- H2O + H+ + 4-Imidazolone-5-propanoate → N-Formimino-L-glutamate in the cytosol. 4-imidazolone-5-propanoate amidohydrolase (EC 3.5.2.7), encoded by NCJBIN_01860.
- H2O + NAD + Imidazole acetaldehyde → NADH + 2 H+ + 4-Imidazoleacetate in the cytosol. Imidazole acetaldehyde:NAD+ oxidoreductase (EC 1.2.1.3), encoded by NCJBIN_10595.

Genes: NCJBIN_13440, NCJBIN_01870, NCJBIN_05685, NCJBIN_13430, NCJBIN_13445, NCJBIN_13435, NCJBIN_21960, NCJBIN_21950, NCJBIN_01860, NCJBIN_21955, NCJBIN_21945, NCJBIN_10595, NCJBIN_01850, NCJBIN_01805, NCJBIN_01855